Benzoxazinoid biosynthesis - Oryza sativa japonica (Japanese rice) (RAPDB)
KEGG pathway dosa00402
Organism: Oryza sativa japonica (Japanese rice) (RAPDB) (Eukaryotes > Plants > Monocots > Grass family)
Projected from a reference pathway through KEGG orthologs, so not all of it need apply to this organism.
Class: Metabolism > Biosynthesis of other secondary metabolites

Benzoxazinoids (hydroxamic acids) are plant secondary metabolites that serve as important factors for host resistance against microbial pathogens and insects and for allelopathic effects. They are found in grass family and some eudicot families. The predominant benzoxazinoids are DIBOA and its 7-methoxy derivative DIMBOA, which are stored as glucosides in vacuoles. In maize, benzoxazinoid biosynthesis branches off from tryptophan biosynthesis at indole-3-glycerol phosphate, which is converted to indole by indole-3-glycerol phosphate lyase, BX1. Subsequently four cytochrome P450 monooxygenases (BX2-BX5) catalyze the introduction of four oxygen atoms into the indole moiety, yielding DIBOA. After glucosylation by UDP-glucosyltransferase (BX8/BX9), the glucoside is further modified by hydroxylation and O-methylation at C-7 to form DIMBOA-glucoside.

Reactions:
* Indoleglycerol phosphate => Indole. Indoleglycerol phosphate <=> Indole + D-Glyceraldehyde 3-phosphate (R02340, EC 4.1.2.8). Catalysed by indole-3-glycerol-phosphate lyase: Os03g0797400, Os03g0797550.
* DIBOA => DIBOA-glucoside. UDP-glucose + DIBOA <=> UDP + DIBOA-glucoside (R07426, EC 2.4.1.202). Catalysed by UDP-glucosyltransferase BX8/BX9: Os03g0824600, Os07g0240600, Os07g0240700, Os11g0441500, Os11g0444000.
